One subsystem of Path2Models BMID000000141815, a genome-scale metabolic model of Methanothermococcus okinawensis (strain DSM 14208 / JCM 11175 / IH1): 8 reactions and 11 genes.
The model assigns no subsystems; reactions are grouped by the KEGG pathway of their KEGG reaction, so a group may be only a fragment of its pathway. Arrows are two-way because the pipeline did not curate directions.

1. Biotinyl-5'-AMP:apo-[carboxylase] ligase (AMP-forming), EC 6.3.4.10, 6.3.4.11, 6.3.4.15, 6.3.4.9
   H(+) + AMP + Holo-[carboxylase] ⇌ biotinyl-5'-AMP + Apo-[carboxylase]  (intracellular)
   Genes: METOK_RS04730 [Metok_0927]

2. biotin:CoA ligase (AMP-forming), EC 6.2.1.11, 6.3.4.10, 6.3.4.11, 6.3.4.15, 6.3.4.9
   H(+) + ATP + biotin ⇌ diphosphate(3-) + biotinyl-5'-AMP  (intracellular)
   Genes: METOK_RS04730 [Metok_0927]

3. 6-Carboxyhyxanoate:CoA ligase (AMP-forming), EC 6.2.1.14
   diphosphate(3-) + AMP + pimeloyl-CoA(5-) ⇌ CoA + pimelate(2-) + ATP  (intracellular)
   Genes: bioW [Metok_1553] or MetaCyc_GHB9_1595_MONOMER

4. dethiobiotin:sulfur sulfurtransferase, EC 2.8.1.6
   2 H(+) + dethiobiotin(1-) + 2 S-adenosyl-L-methionine + 2 e(-) + a sulfur acceptor ⇌ biotin + 2 5'-deoxyadenosine + 2 L-methionine zwitterion  (intracellular)
   Genes: bioB [Metok_0266] or hmdB [Metok_0559]

5. 7,8-Diaminononanoate:carbon-dioxide cyclo-ligase, EC 6.3.3.3
   3 H(+) + dethiobiotin(1-) + ADP + phosphate ⇌ 7,8-diaminononanoate cation + CO(2) + ATP  (intracellular)
   Genes: bioD [Metok_1170] or MetaCyc_GHB9_1211_MONOMER

6. 6-Carboxyhexanoyl-CoA:L-alanine C-carboxyhexanoyltransferase (decarboxylating), EC 2.3.1.47
   H(+) + L-alanine zwitterion + pimeloyl-CoA(5-) ⇌ 8-amino-7-oxononanoic acid zwitterion + CoA + CO(2)  (intracellular)
   Genes: bioF [Metok_1552] or MetaCyc_GHB9_1594_MONOMER

7. S-Adenosyl-L-methionine:8-amino-7-oxononanoate aminotransferase, EC 2.6.1.62
   8-amino-7-oxononanoic acid zwitterion + S-adenosyl-L-methionine ⇌ 7,8-diaminononanoate cation + S-adenosyl-4-methylthio-2-oxobutanoate  (intracellular)
   Genes: bioA [Metok_1337] or MetaCyc_GHB9_1378_MONOMER

8. RXN-11484.c, EC 2.3.1.47
   8-amino-7-oxononanoic acid zwitterion + CO(2) + holo-[acyl-carrier protein] ⇌ Pimelyl-[acyl-carrier protein] + L-alanine zwitterion  (intracellular)
   Genes: bioF [Metok_1552]

Genes: METOK_RS04730, bioB, hmdB, bioD, MetaCyc_GHB9_1211_MONOMER, bioA, MetaCyc_GHB9_1378_MONOMER, bioF, MetaCyc_GHB9_1594_MONOMER, bioW, MetaCyc_GHB9_1595_MONOMER

Subsystem: Biotin metabolism